Chloroalkane and chloroalkene degradation in Oceanobacillus massiliensis str. N'diop
Subsystem of 946235.3 (emmamglass/ProbioticsAndWomensHealth), a genome-scale metabolic model of Oceanobacillus massiliensis str. N'diop. It holds 11 reactions and 9 genes.
The model file names no subsystems; reactions are grouped by the subsystem or pathway that their identifiers have in BiGG, VMH, KEGG or MetaCyc, so a group may be only a fragment of its pathway.
The model names genes by KEGG entries, such as shal:SHALO_1495. These are probably homologs, not this organism's own genes.

1. rxn03790, EC 1.97.1.8
   PCE + H+ <-> TCE + Cl-  (cytosol)
   Genes: shal:SHALO_1495

2. rxn03792, EC 1.97.1.8
   TCE + H+ <-> cis-1,2-Dichloroethene + Cl-  (cytosol)
   Genes: shal:SHALO_1495

3. rxn03791, EC 1.97.1.8
   H+ + TCE <-> trans-1,2-Dichloroethene + Cl-  (cytosol)
   Genes: shal:SHALO_1495

4. cis-1,3-Dichloropropene chlorohydrolase, EC 3.8.1.5
   cis-1,3-Dichloropropene + H2O <-> cis-3-Chloro-2-propene-1-ol + H+ + Cl-  (cytosol)
   Genes: dia:Dtpsy_1592

5. 1,2-Dichloroethane halidohydrolase, EC 3.8.1.5
   Dutch liquid + H2O <-> 2-Chloroethanol + H+ + Cl-  (cytosol)
   Genes: dia:Dtpsy_1592

6. trans-1,3-Dichloropropene chlorohydrolase, EC 3.8.1.5
   trans-1,3-Dichloropropene + H2O <-> trans-3-Chloro-2-propene-1-ol + H+ + Cl-  (cytosol)
   Genes: dia:Dtpsy_1592

7. 2-Chloroethanol:Cytochrome C Oxidoreductase, EC 1.1.2.8
   2-Chloroethanol + Pyrroloquinoline-quinone -> 2-Chloroethanal + PQQH2  (cytosol)
   Genes: thw:BMG03_05640

8. Chloroacetaldehyde:NAD+ oxidoreductase, EC 1.2.1.-, 1.2.1.3
   2-Chloroethanal + H2O + NAD <-> Chloroacetic acid + NADH + 2 H+  (cytosol)
   Genes: oih:OB1857

9. cis-3-Chloro-2-propene-1-ol:NAD+ oxidoreductase, EC 1.1.1.1
   NAD + cis-3-Chloro-2-propene-1-ol <-> NADH + H+ + cis-3-Chloroallyl aldehyde  (cytosol)
   Genes: hhd:HBHAL_1575 or bans:BAPAT_3413 or btw:BF38_4662 or pasa:BAOM_3704

10. rxn06890, EC 1.2.1.3
   cis-3-Chloroallyl aldehyde + H2O -> cis-3-Chloroacrylic acid + 3 H+  (cytosol)
   Genes: oih:OB1857

11. Reduced Ferredoxin:Acetylene Oxidoreductase (Atp-Hydrolysing), EC 1.18.6.1
   Ethyne + H2O + ATP + H+ + Reducedferredoxin <-> Ethylene + ADP + Phosphate + Oxidizedferredoxin  (cytosol)
   Genes: bid:Bind_0473